378_genome (pavan-kumar-s/community_modelling): 4-aminophenol degradation
Organism: an organism or community that the file does not name
3 reactions and 1 gene.

1. 3-oxoadipate:NAD+ oxidoreductase (rxn02141_c0), EC 1.3.1.32
   H+ + NADH + Maleylacetate -> NAD + 3-Oxoadipate  (cytosol)
   Genes: NODE_1_2214912_2216345

2. 3-oxoadipate:NADP+ oxidoreductase (rxn02142_c0), EC 1.3.1.32
   H+ + NADPH + Maleylacetate -> NADP + 3-Oxoadipate  (cytosol)
   Genes: NODE_1_2214912_2216345

3. maleylacetate reductase (rxn16086_c0), EC 1.3.1.32
   H+ + NADH + 5-Methylmaleylacetate -> NAD + 2-Methyl-3-oxoadipate  (cytosol)
   Genes: NODE_1_2214912_2216345